One subsystem of AGORA2 Salmonella enterica subsp enterica serovar Agona str 39 O 03, a genome-scale metabolic model of Salmonella enterica subsp enterica serovar Agona str 39 O 03, version 2.01: 205 reactions and 63 genes (part 2 of 2).

- CDP-1,2-dianteisoheptadecanoylglycerol (14-methyl-hexadecanoyl, anteiso-C17) + L-serine -> CMP + H+ + Phosphatidylserine (14-methyl-hexadecanoyl, anteiso-C17) in the cytosol. anteisoheptadecanoyl-CDPdiacylglycerol-serine O-phosphatidyltransferase (EC 2.7.8.8), encoded by SA39_RS20210.
- H+ + Phosphatidylserine (14-methyl-hexadecanoyl, anteiso-C17) -> CO2 + Phosphatidylethanolamine (14-methyl-hexadecanoyl, anteiso-C17) in the cytosol. anteisoheptadecanoyl-phosphatidylserine decarboxylase (EC 4.1.1.65), encoded by SA39_RS10895.
- Glycerol 3-phosphate + H+ + fa1coa,Iso-C14:0 CoA Isotetradecanoyl-CoA -> 1-isotetradecanoyl-sn-glycerol 3-phosphate (12-methyl-tridecanoyl, iso-C14) + CoA in the cytosol. isotetradecanoyl-glycerol-3-phosphate O-acyltransferase (EC 2.3.1.15), encoded by (SA39_RS12090 or WP_001272784.1) or (SA39_RS04360 and SA39_RS06965).
- 1-isotetradecanoyl-sn-glycerol 3-phosphate (12-methyl-tridecanoyl, iso-C14) + fa1coa,Iso-C14:0 CoA Isotetradecanoyl-CoA -> CoA + H+ + 1,2-diisotetradecanoyl-sn-glycerol 3-phosphate (12-methyl-tridecanoyl, iso-C14) in the cytosol. isotetradecanoyl-1-acylglycerol-3-phosphate O-acyltransferase (EC 2.3.1.51), encoded by SA39_RS23185 or WP_000965730.1.
- CTP + H+ + 1,2-diisotetradecanoyl-sn-glycerol 3-phosphate (12-methyl-tridecanoyl, iso-C14) -> CDP-1,2-diisotetradecanoylglycerol (12-methyl-tridecanoyl, iso-C14) + Diphosphate in the cytosol. isotetradecanoyl-phosphatidate cytidylyltransferase (EC 2.7.7.41), encoded by SA39_RS04665 or WP_000922422.1.
- CDP-1,2-diisotetradecanoylglycerol (12-methyl-tridecanoyl, iso-C14) + Glycerol 3-phosphate -> CMP + H+ + Phosphatidylglycerophosphate (12-methyltridecanoyl, iso-C14) in the cytosol. isotetradecanoyl-CDPdiacylglycerolsn-glycerol-3-phosphate 3-phosphatidyltransferase (EC 2.7.8.5), encoded by SA39_RS05865 or WP_001160192.1.
- H2O + Phosphatidylglycerophosphate (12-methyltridecanoyl, iso-C14) -> Phosphatidylglycerol (12-methyltridecanoyl, iso-C14) + phosphate in the cytosol. isotetradecanoyl-Phosphatidylglycerophosphate phosphohydrolase (EC 3.1.3.27), encoded by (SA39_RS00515 or WP_000154063.1) or (SA39_RS03090 or WP_000948651.1).
- CDP-1,2-diisotetradecanoylglycerol (12-methyl-tridecanoyl, iso-C14) + L-serine -> CMP + H+ + Phosphatidylserine (12-methyl-tridecanoyl, iso-C14) in the cytosol. isotetradecanoyl-CDPdiacylglycerol-serine O-phosphatidyltransferase (EC 2.7.8.8), encoded by SA39_RS20210.
- H+ + Phosphatidylserine (12-methyl-tridecanoyl, iso-C14) -> CO2 + Phosphatidylethanolamine (12-methyl-tridecanoyl, iso-C14) in the cytosol. isotetradecanoyl-phosphatidylserine decarboxylase (EC 4.1.1.65), encoded by SA39_RS10895.
- Glycerol 3-phosphate + H+ + fa3coa,Iso-C15:0 CoA Isopentadecanoyl-CoA -> 1-isopentadecanoyl-sn-glycerol 3-phosphate (13-methyl-tetradecanoyl, iso-C15) + CoA in the cytosol. isopentadecanoyl-glycerol-3-phosphate O-acyltransferase (EC 2.3.1.15), encoded by (SA39_RS12090 or WP_001272784.1) or (SA39_RS06965 and SA39_RS04360).
- 1-isopentadecanoyl-sn-glycerol 3-phosphate (13-methyl-tetradecanoyl, iso-C15) + fa3coa,Iso-C15:0 CoA Isopentadecanoyl-CoA -> CoA + H+ + 1,2-diisopentadecanoyl-sn-glycerol 3-phosphate (13-methyl-tetradecanoyl, iso-C15) in the cytosol. isopentadecanoyl-1-acylglycerol-3-phosphate O-acyltransferase (EC 2.3.1.51), encoded by WP_000965730.1 or SA39_RS23185.
- CTP + H+ + 1,2-diisopentadecanoyl-sn-glycerol 3-phosphate (13-methyl-tetradecanoyl, iso-C15) -> CDP-1,2-diisopentadecanoylglycerol (13-methyl-tetradecanoyl, iso-C15) + Diphosphate in the cytosol. isopentadecanoyl-phosphatidate cytidylyltransferase (EC 2.7.7.41), encoded by SA39_RS04665 or WP_000922422.1.
- CDP-1,2-diisopentadecanoylglycerol (13-methyl-tetradecanoyl, iso-C15) + Glycerol 3-phosphate -> CMP + H+ + Phosphatidylglycerophosphate (13-methyltetradecanoyl, iso-C15) in the cytosol. isopentadecanoyl-CDPdiacylglycerolsn-glycerol-3-phosphate 3-phosphatidyltransferase (EC 2.7.8.5), encoded by SA39_RS05865 or WP_001160192.1.
- H2O + Phosphatidylglycerophosphate (13-methyltetradecanoyl, iso-C15) -> Phosphatidylglycerol (13-methyltetradecanoyl, iso-C15) + phosphate in the cytosol. isopentadecanoyl-Phosphatidylglycerophosphate phosphohydrolase (EC 3.1.3.27), encoded by (WP_000154063.1 or SA39_RS00515) or (SA39_RS03090 or WP_000948651.1).
- CDP-1,2-diisopentadecanoylglycerol (13-methyl-tetradecanoyl, iso-C15) + L-serine -> CMP + H+ + Phosphatidylserine (13-methyl-tetradecanoyl, iso-C15) in the cytosol. isopentadecanoyl-CDPdiacylglycerol-serine O-phosphatidyltransferase (EC 2.7.8.8), encoded by SA39_RS20210.
- H+ + Phosphatidylserine (13-methyl-tetradecanoyl, iso-C15) -> CO2 + Phosphatidylethanolamine (13-methyl-tetradecanoyl, iso-C15) in the cytosol. isopentadecanoyl-phosphatidylserine decarboxylase (EC 4.1.1.65), encoded by SA39_RS10895.
- Glycerol 3-phosphate + H+ + fa6coa,Iso-C16:0 CoA Isohexadecanoyl-CoA -> 1-isohexadecanoyl-sn-glycerol 3-phosphate (14-methyl-pentadecanoyl, iso-C16) + CoA in the cytosol. isohexadecanoyl-glycerol-3-phosphate O-acyltransferase (EC 2.3.1.15), encoded by (WP_001272784.1 or SA39_RS12090) or (SA39_RS04360 and SA39_RS06965).
- 1-isohexadecanoyl-sn-glycerol 3-phosphate (14-methyl-pentadecanoyl, iso-C16) + fa6coa,Iso-C16:0 CoA Isohexadecanoyl-CoA -> CoA + H+ + 1,2-diisohexadecanoyl-sn-glycerol 3-phosphate (14-methyl-pentadecanoyl, iso-C16) in the cytosol. isohexadecanoyl-1-acylglycerol-3-phosphate O-acyltransferase (EC 2.3.1.51), encoded by WP_000965730.1 or SA39_RS23185.
- CTP + H+ + 1,2-diisohexadecanoyl-sn-glycerol 3-phosphate (14-methyl-pentadecanoyl, iso-C16) -> CDP-1,2-diisohexadecanoylglycerol (14-methyl-pentadecanoyl, iso-C16) + Diphosphate in the cytosol. isohexadecanoyl-phosphatidate cytidylyltransferase (EC 2.7.7.41), encoded by WP_000922422.1 or SA39_RS04665.
- CDP-1,2-diisohexadecanoylglycerol (14-methyl-pentadecanoyl, iso-C16) + Glycerol 3-phosphate -> CMP + H+ + Phosphatidylglycerophosphate (14-methylpentadecanoyl, iso-C16) in the cytosol. isohexadecanoyl-CDPdiacylglycerolsn-glycerol-3-phosphate 3-phosphatidyltransferase (EC 2.7.8.5), encoded by SA39_RS05865 or WP_001160192.1.
- H2O + Phosphatidylglycerophosphate (14-methylpentadecanoyl, iso-C16) -> Phosphatidylglycerol (14-methylpentadecanoyl, iso-C16) + phosphate in the cytosol. isohexadecanoyl-Phosphatidylglycerophosphate phosphohydrolase (EC 3.1.3.27), encoded by (WP_000154063.1 or SA39_RS00515) or (WP_000948651.1 or SA39_RS03090).
- CDP-1,2-diisohexadecanoylglycerol (14-methyl-pentadecanoyl, iso-C16) + L-serine -> CMP + H+ + Phosphatidylserine (14-methyl-pentadecanoyl, iso-C16) in the cytosol. isohexadecanoyl-CDPdiacylglycerol-serine O-phosphatidyltransferase (EC 2.7.8.8), encoded by SA39_RS20210.
- H+ + Phosphatidylserine (14-methyl-pentadecanoyl, iso-C16) -> CO2 + Phosphatidylethanolamine (14-methyl-pentadecanoyl, iso-C16) in the cytosol. isohexadecanoyl-phosphatidylserine decarboxylase (EC 4.1.1.65), encoded by SA39_RS10895.
- Glycerol 3-phosphate + fa11coa, Iso-C17:0 CoA Isoheptadecanoyl-CoA -> 1-isoheptadecanoyl-sn-glycerol 3-phosphate (15-methyl-hexadecanoyl, iso-C17) + CoA in the cytosol. isoheptadecanoyl-glycerol-3-phosphate O-acyltransferase (EC 2.3.1.15), encoded by (WP_001272784.1 or SA39_RS12090) or (SA39_RS06965 and SA39_RS04360).
- 1-isoheptadecanoyl-sn-glycerol 3-phosphate (15-methyl-hexadecanoyl, iso-C17) + fa11coa, Iso-C17:0 CoA Isoheptadecanoyl-CoA -> CoA + 1,2-diisoheptadecanoyl-sn-glycerol 3-phosphate (15-methyl-hexadecanoyl, iso-C17) in the cytosol. isoheptadecanoyl-1-acylglycerol-3-phosphate O-acyltransferase (EC 2.3.1.51), encoded by SA39_RS23185 or WP_000965730.1.
- CTP + H+ + 1,2-diisoheptadecanoyl-sn-glycerol 3-phosphate (15-methyl-hexadecanoyl, iso-C17) -> CDP-1,2-diisoheptadecanoylglycerol (15-methyl-hexadecanoyl, iso-C17) + Diphosphate in the cytosol. isoheptadecanoyl-phosphatidate cytidylyltransferase (EC 2.7.7.41), encoded by SA39_RS04665 or WP_000922422.1.
- CDP-1,2-diisoheptadecanoylglycerol (15-methyl-hexadecanoyl, iso-C17) + Glycerol 3-phosphate -> CMP + H+ + Phosphatidylglycerophosphate (15-methyl-hexadecanoyl, iso-C17) in the cytosol. isoheptadecanoyl-CDPdiacylglycerolsn-glycerol-3-phosphate 3-phosphatidyltransferase (EC 2.7.8.5), encoded by SA39_RS05865 or WP_001160192.1.
- H2O + Phosphatidylglycerophosphate (15-methyl-hexadecanoyl, iso-C17) -> Phosphatidylglycerol (15-methyl-hexadecanoyl, iso-C17) + phosphate in the cytosol. isoheptadecanoyl-Phosphatidylglycerophosphate phosphohydrolase (EC 3.1.3.27), encoded by (SA39_RS00515 or WP_000154063.1) or (SA39_RS03090 or WP_000948651.1).
- CDP-1,2-diisoheptadecanoylglycerol (15-methyl-hexadecanoyl, iso-C17) + L-serine -> CMP + H+ + Phosphatidylserine (15-methyl-hexadecanoyl, iso-C17) in the cytosol. isoheptadecanoyl-CDPdiacylglycerol-serine O-phosphatidyltransferase (EC 2.7.8.8), encoded by SA39_RS20210.
- H+ + Phosphatidylserine (15-methyl-hexadecanoyl, iso-C17) -> CO2 + Phosphatidylethanolamine (15-methyl-hexadecanoyl, iso-C17) in the cytosol. isoheptadecanoyl-phosphatidylserine decarboxylase (EC 4.1.1.65), encoded by SA39_RS10895.
- Glycerol 3-phosphate + NAD+ <-> Dihydroxyacetone phosphate + H+ + NADH in the cytosol. Glycerol-3-Phosphate Dehydrogenase (NAD) (EC 1.1.1.94), encoded by SA39_RS19365 or SA39_RS19365.
- Dihydroxyacetone phosphate + H2O -> glycerone + phosphate in the cytosol. Alkaline Phosphatase (EC 3.1.3.1), encoded by WP_000217910.1 or WP_000985574.1.
- Acyl coenzyme A + Dihydroxyacetone phosphate <-> 1-acylglycerone 3-phosphate(2-) + CoA + H+ in the cytosol. Acyl-CoA:glycerone-phosphate O-acyltransferase, encoded by SA39_RS12390 or WP_001122767.1.
- Glycerol 3-phosphate + NADP+ -> Dihydroxyacetone phosphate + H+ + NADPH in the cytosol. glycerol-3-phosphate dehydrogenase (NADP) (EC 1.1.1.94), encoded by SA39_RS19365 or SA39_RS19365.
- Glycerol 3-phosphate + Ubiquinone-8 -> Dihydroxyacetone phosphate + Ubiquinol-8 in the cytosol. glycerol-3-phosphate dehydrogenase (ubiquinone-8) (EC 1.1.99.5), encoded by WP_000448178.1.
- Glycerol 3-phosphate + Menaquinone 8 -> Dihydroxyacetone phosphate + Menaquinol 8 in the cytosol. glycerol-3-phosphate dehydrogenase (menaquinone-8) (EC 1.1.99.5), encoded by SA39_RS22380 or (SA39_RS18185 and (WP_000667161.1 or SA39_RS18180)).
- 2-Demethylmenaquinone 8 + Glycerol 3-phosphate -> 2-Demethylmenaquinol 8 + Dihydroxyacetone phosphate in the cytosol. glycerol-3-phosphate dehydrogenase (demethylmenaquinone-8) (EC 1.1.99.5), encoded by SA39_RS22380 or ((SA39_RS18180 or WP_000667161.1) and SA39_RS18185).
- FAD + Glycerol 3-phosphate -> Dihydroxyacetone phosphate + FADH2 in the cytosol. glycerol 3 phosphate dehydrogenase FAD irreversible, encoded by (WP_000667161.1 or SA39_RS18180) or SA39_RS22380 or SA39_RS18185 or WP_000448178.1.
- CDP-1,2-ditetradecanoylglycerol + L-serine -> CMP + H+ + phosphatidylserine (ditetradecanoyl, n-C14:0) in the cytosol. Phosphatidylserine syntase (n-C14:0) (EC 2.7.8.8), encoded by SA39_RS20210.
- H+ + phosphatidylserine (ditetradecanoyl, n-C14:0) -> CO2 + phosphatidylethanolamine (ditetradecanoyl, n-C14:0) in the cytosol. Phosphatidylserine decarboxylase (n-C14:0) (EC 4.1.1.65), encoded by SA39_RS10895.
- N-Acyl-L-amino acid + H2O <-> R total + H+ + L-2-Amino acid in the cytosol. N-Acyl-L-amino-acid amidohydrolase, encoded by WP_042844722.1.
- 1-Alkyl-2-acetyl-sn-glycerol + CDPcholine <-> 2-Acetyl-1-alkyl-sn-glycero-3-phosphocholine + CMP + H+ in the cytosol. CDP-choline:1-alkyl-2-acetylglycerol cholinephosphotransferase, encoded by WP_000052221.1.
- ATP + CoA + Pimelate -> AMP + Pimeloyl-CoA + Diphosphate in the cytosol. 6-carboxyhexanoate-CoA ligase (EC 6.2.1.14), no gene assigned.
- 1,2-Diacyl-sn-glycerol (didodecanoyl, n-C12:0) + ATP -> ADP + H+ + 1,2-didodecanoyl-sn-glycerol 3-phosphate in the cytosol. diacylglycerol kinase (n-C12:0) (EC 2.7.1.107), encoded by WP_000002900.1 or SA39_RS12085.
- 1,2-Diacyl-sn-glycerol (ditetradecanoyl, n-C14:0) + ATP -> ADP + H+ + 1,2-ditetradecanoyl-sn-glycerol 3-phosphate in the cytosol. diacylglycerol kinase (n-C14:0) (EC 2.7.1.107), encoded by SA39_RS12085 or WP_000002900.1.
- 1,2-Diacyl-sn-glycerol (ditetradec-7-enoyl, n-C14:1) + ATP -> ADP + H+ + 1,2-ditetradec-7-enoyl-sn-glycerol 3-phosphate in the cytosol. diacylglycerol kinase (n-C14:1) (EC 2.7.1.107), encoded by WP_000002900.1 or SA39_RS12085.
- 1,2-Diacyl-sn-glycerol (dihexadecanoyl, n-C16:0) + ATP -> ADP + H+ + 1,2-dihexadecanoyl-sn-glycerol 3-phosphate in the cytosol. diacylglycerol kinase (n-C16:0) (EC 2.7.1.107), encoded by WP_000002900.1 or SA39_RS12085.
- 1,2-Diacyl-sn-glycerol (dihexadec-9-enoyl, n-C16:1) + ATP -> ADP + H+ + 1,2-dihexadec-9-enoyl-sn-glycerol 3-phosphate in the cytosol. diacylglycerol kinase (n-C16:1) (EC 2.7.1.107), encoded by WP_000002900.1 or SA39_RS12085.
- 1,2-Diacyl-sn-glycerol (dioctadecanoyl, n-C18:0) + ATP -> ADP + H+ + 1,2-dioctadecanoyl-sn-glycerol 3-phosphate in the cytosol. diacylglycerol kinase (n-C18:0) (EC 2.7.1.107), encoded by WP_000002900.1 or SA39_RS12085.
- 1,2-Diacyl-sn-glycerol (dioctadec-11-enoyl, n-C18:1) + ATP -> ADP + H+ + 1,2-dioctadec-11-enoyl-sn-glycerol 3-phosphate in the cytosol. diacylglycerol kinase (n-C18:1) (EC 2.7.1.107), encoded by WP_000002900.1 or SA39_RS12085.
- (2-Aminoethyl)phosphonate + CTP + H+ -> CMP-2-aminoethylphosphonate + Diphosphate in the cytosol. Ethanolamine-Phosphate Cytidylyltransferase (EC 2.7.7.14), encoded by SA39_RS01710.
- sn-Glycero-3-phosphocholine + H2O -> Choline + Glycerol 3-phosphate + H+ in the cytosol. Glycerophosphodiester Phosphodiesterase (Glycerophosphocholine) (EC 3.1.4.2, 3.1.4.46), encoded by SA39_RS22250 or WP_000073548.1.
- Choline + NADP+ <-> betaine aldehyde + H+ + NADPH in the cytosol. Choline dehydrogenase (NADP), encoded by WP_000864936.1 or SA39_RS02245 or WP_000152567.1 or SA39_RS11650 or SA39_RS19655.
- cholesterol + Phosphatidylcholine -> lysophosphatidylcholine + cholesterol ester in the cytosol. Phosphatidylcholine:Sterol O-Acyltransferase (EC 2.3.1.43), encoded by SA39_RS15065 or WP_000118931.1.
- 2-Acyl-Sn-Glycero-3-Phosphocholine <-> lysophosphatidylcholine in the cytosol. Lysolecithin 2,3-acylmutase, encoded by WP_042845275.1 or SA39_RS09225.
- 1,2-Dianteisoheptadecanoyl-sn-glycerol + ATP -> ADP + H+ + 1,2-dianteisoheptadecanoyl-sn-glycerol 3-phosphate (14-methyl-hexadecanoyl, anteiso-C17) in the cytosol. anteisoheptadecanoyl-Diacylglycerol kinase (EC 2.7.1.107), encoded by SA39_RS12085 or WP_000002900.1.
- 1,2-Dianteisopentadecanoyl-sn-glycerol + ATP -> ADP + H+ + 1,2-dianteisopentadecanoyl-sn-glycerol 3-phosphate (12-methyl-tetradecanoyl, anteiso-C15) in the cytosol. anteisopentadecanoyl-Diacylglycerol kinase (EC 2.7.1.107), encoded by SA39_RS12085 or WP_000002900.1.
- 1,2-Diisoheptadecanoyl-sn-glycerol + ATP -> ADP + H+ + 1,2-diisoheptadecanoyl-sn-glycerol 3-phosphate (15-methyl-hexadecanoyl, iso-C17) in the cytosol. isoheptadecanoyl-Diacylglycerol kinase (EC 2.7.1.107), encoded by WP_000002900.1 or SA39_RS12085.
- 1,2-Diisohexadecanoyl-sn-glycerol + ATP -> ADP + H+ + 1,2-diisohexadecanoyl-sn-glycerol 3-phosphate (14-methyl-pentadecanoyl, iso-C16) in the cytosol. isohexadecanoyl-Diacylglycerol kinase (EC 2.7.1.107), encoded by SA39_RS12085 or WP_000002900.1.
- 1,2-Diisopentadecanoyl-sn-glycerol + ATP -> ADP + H+ + 1,2-diisopentadecanoyl-sn-glycerol 3-phosphate (13-methyl-tetradecanoyl, iso-C15) in the cytosol. isopentadecanoyl-Diacylglycerol kinase (EC 2.7.1.107), encoded by WP_000002900.1 or SA39_RS12085.
- 1,2-Diisotetradecanoyl-sn-glycerol + ATP -> ADP + H+ + 1,2-diisotetradecanoyl-sn-glycerol 3-phosphate (12-methyl-tridecanoyl, iso-C14) in the cytosol. isotetradecanoyl-Diacylglycerol kinase (EC 2.7.1.107), encoded by SA39_RS12085 or WP_000002900.1.
- 1-Acyl-sn-glycero-3-phosphoethanolamine (n-C12:0) + H2O -> laurate + sn-Glycero-3-phosphoethanolamine + H+ in the cytosol. Lysophospholipase L1 (2-acylglycerophosphoethanolamine, n-C12:0) (EC 3.1.1.5), encoded by SA39_RS13810 or WP_000487685.1.
- sn-Glycero-3-phosphoethanolamine + H2O -> Ethanolamine + Glycerol 3-phosphate + H+ in the cytosol. Glycerophosphodiester phosphodiesterase (Glycerophosphoethanolamine) (EC 3.1.4.46), encoded by WP_000073548.1 or SA39_RS22250.
- 1-Acyl-sn-glycero-3-phosphoethanolamine (n-C14:0) + H2O -> sn-Glycero-3-phosphoethanolamine + H+ + tetradecanoate (n-C14:0) in the cytosol. Lysophospholipase L1 (2-acylglycerophosphoethanolamine, n-C14:0) (EC 3.1.1.5), encoded by SA39_RS13810 or WP_000487685.1.
- 1-Acyl-sn-glycero-3-phosphoethanolamine (n-C14:1) + H2O -> sn-Glycero-3-phosphoethanolamine + H+ + tetradecenoate (n-C14:1) in the cytosol. Lysophospholipase L1 (2-acylglycerophosphoethanolamine, n-C14:1) (EC 3.1.1.5), encoded by SA39_RS13810 or WP_000487685.1.
- 1-Acyl-sn-glycero-3-phosphoethanolamine (n-C16:0) + H2O -> sn-Glycero-3-phosphoethanolamine + H+ + Hexadecanoate (n-C16:0) in the cytosol. Lysophospholipase L1 (2-acylglycerophosphoethanolamine, n-C16:0) (EC 3.1.1.5), encoded by SA39_RS13810 or WP_000487685.1.
- 1-Acyl-sn-glycero-3-phosphoethanolamine (n-C16:1) + H2O -> sn-Glycero-3-phosphoethanolamine + H+ + Hexadecenoate (n-C16:1) in the cytosol. Lysophospholipase L1 (2-acylglycerophosphoethanolamine, n-C16:1) (EC 3.1.1.5), encoded by WP_000487685.1 or SA39_RS13810.
- 1-Acyl-sn-glycero-3-phosphoethanolamine (n-C18:0) + H2O -> sn-Glycero-3-phosphoethanolamine + H+ + octadecanoate (n-C18:0) in the cytosol. Lysophospholipase L1 (2-acylglycerophosphoethanolamine, n-C18:0) (EC 3.1.1.5), encoded by SA39_RS13810 or WP_000487685.1.
- 1-Acyl-sn-glycero-3-phosphoethanolamine (n-C18:1) + H2O -> sn-Glycero-3-phosphoethanolamine + H+ + octadecenoate (n-C18:1) in the cytosol. Lysophospholipase L1 (2-acylglycerophosphoethanolamine, n-C18:1) (EC 3.1.1.5), encoded by SA39_RS13810 or WP_000487685.1.
- 1-Acyl-sn-glycero-3-phosphoglycerol (n-C12:0) + H2O -> laurate + Glycerophosphoglycerol + H+ in the cytosol. Lysophospholipase L1 (2-acylglycerophosphoglycerol, n-C12:0) (EC 3.1.1.5), encoded by WP_000487685.1 or SA39_RS13810.
- Glycerophosphoglycerol + H2O -> Glycerol 3-phosphate + Glycerol + H+ in the cytosol. Glycerophosphodiester phosphodiesterase (Glycerophosphoglycerol) (EC 3.1.4.46), encoded by SA39_RS22250 or WP_000073548.1.
- 1-Acyl-sn-glycero-3-phosphoglycerol (n-C14:0) + H2O -> Glycerophosphoglycerol + H+ + tetradecanoate (n-C14:0) in the cytosol. Lysophospholipase L1 (2-acylglycerophosphoglycerol, n-C14:0) (EC 3.1.1.5), encoded by SA39_RS13810 or WP_000487685.1.
- 1-Acyl-sn-glycero-3-phosphoglycerol (n-C14:1) + H2O -> Glycerophosphoglycerol + H+ + tetradecenoate (n-C14:1) in the cytosol. Lysophospholipase L1 (2-acylglycerophosphoglycerol, n-C14:1) (EC 3.1.1.5), encoded by SA39_RS13810 or WP_000487685.1.
- 1-Acyl-sn-glycero-3-phosphoglycerol (n-C16:0) + H2O -> Glycerophosphoglycerol + H+ + Hexadecanoate (n-C16:0) in the cytosol. Lysophospholipase L1 (2-acylglycerophosphoglycerol, n-C16:0) (EC 3.1.1.5), encoded by WP_000487685.1 or SA39_RS13810.
- 1-Acyl-sn-glycero-3-phosphoglycerol (n-C16:1) + H2O -> Glycerophosphoglycerol + H+ + Hexadecenoate (n-C16:1) in the cytosol. Lysophospholipase L1 (2-acylglycerophosphoglycerol, n-C16:1) (EC 3.1.1.5), encoded by SA39_RS13810 or WP_000487685.1.
- 1-Acyl-sn-glycero-3-phosphoglycerol (n-C18:0) + H2O -> Glycerophosphoglycerol + H+ + octadecanoate (n-C18:0) in the cytosol. Lysophospholipase L1 (2-acylglycerophosphoglycerol, n-C18:0) (EC 3.1.1.5), encoded by SA39_RS13810 or WP_000487685.1.
- 1-Acyl-sn-glycero-3-phosphoglycerol (n-C18:1) + H2O -> Glycerophosphoglycerol + H+ + octadecenoate (n-C18:1) in the cytosol. Lysophospholipase L1 (2-acylglycerophosphoglycerol, n-C18:1) (EC 3.1.1.5), encoded by SA39_RS13810 or WP_000487685.1.
- 2-dodecanoyl-sn-glycerol 3-phosphate + H2O -> laurate + Glycerol 3-phosphate + 2 H+ in the cytosol. Lysophospholipase L2 (2-acylglycerophosphotidate, n-C12:0) (EC 3.1.1.5), encoded by SA39_RS13810 or WP_000487685.1.
- 2-tetradecanoyl-sn-glycerol 3-phosphate + H2O -> Glycerol 3-phosphate + 2 H+ + tetradecanoate (n-C14:0) in the cytosol. Lysophospholipase L2 (2-acylglycerophosphotidate, n-C14:0) (EC 3.1.1.5), encoded by SA39_RS13810 or WP_000487685.1.
- 2-tetradec-7-enoyl-sn-glycerol 3-phosphate + H2O -> Glycerol 3-phosphate + 2 H+ + tetradecenoate (n-C14:1) in the cytosol. Lysophospholipase L2 (2-acylglycerophosphotidate, n-C14:1) (EC 3.1.1.5), encoded by WP_000487685.1 or SA39_RS13810.
- 2-hexadecanoyl-sn-glycerol 3-phosphate + H2O -> Glycerol 3-phosphate + 2 H+ + Hexadecanoate (n-C16:0) in the cytosol. Lysophospholipase L2 (2-acylglycerophosphotidate, n-C16:0) (EC 3.1.1.5), encoded by WP_000487685.1 or SA39_RS13810.
- 2-hexadec-9-enoyl-sn-glycerol 3-phosphate + H2O -> Glycerol 3-phosphate + 2 H+ + Hexadecenoate (n-C16:1) in the cytosol. Lysophospholipase L2 (2-acylglycerophosphotidate, n-C16:1) (EC 3.1.1.5), encoded by SA39_RS13810 or WP_000487685.1.
- 2-octadecanoyl-sn-glycerol 3-phosphate + H2O -> Glycerol 3-phosphate + 2 H+ + octadecanoate (n-C18:0) in the cytosol. Lysophospholipase L2 (2-acylglycerophosphotidate, n-C18:0) (EC 3.1.1.5), encoded by WP_000487685.1 or SA39_RS13810.
- 2-octadec-11-enoyl-sn-glycerol 3-phosphate + H2O -> Glycerol 3-phosphate + 2 H+ + octadecenoate (n-C18:1) in the cytosol. Lysophospholipase L2 (2-acylglycerophosphotidate, n-C18:1) (EC 3.1.1.5), encoded by WP_000487685.1 or SA39_RS13810.
- 2-Acyl-sn-glycero-3-phosphoethanolamine (n-C12:0) + H2O -> laurate + sn-Glycero-3-phosphoethanolamine + H+ in the cytosol. Lysophospholipase L2 (2-acylglycerophosphoethanolamine, n-C12:0) (EC 3.1.1.5), encoded by WP_000487685.1 or SA39_RS13810.
- 2-Acyl-sn-glycero-3-phosphoethanolamine (n-C14:0) + H2O -> sn-Glycero-3-phosphoethanolamine + H+ + tetradecanoate (n-C14:0) in the cytosol. Lysophospholipase L2 (2-acylglycerophosphoethanolamine, n-C14:0) (EC 3.1.1.5), encoded by WP_000487685.1 or SA39_RS13810.
- 2-Acyl-sn-glycero-3-phosphoethanolamine (n-C14:1) + H2O -> sn-Glycero-3-phosphoethanolamine + H+ + tetradecenoate (n-C14:1) in the cytosol. Lysophospholipase L2 (2-acylglycerophosphoethanolamine, n-C14:1) (EC 3.1.1.5), encoded by WP_000487685.1 or SA39_RS13810.
- 2-Acyl-sn-glycero-3-phosphoethanolamine (n-C16:0) + H2O -> sn-Glycero-3-phosphoethanolamine + H+ + Hexadecanoate (n-C16:0) in the cytosol. Lysophospholipase L2 (2-acylglycerophosphoethanolamine, n-C16:0) (EC 3.1.1.5), encoded by WP_000487685.1 or SA39_RS13810.
- 2-Acyl-sn-glycero-3-phosphoethanolamine (n-C16:1) + H2O -> sn-Glycero-3-phosphoethanolamine + H+ + Hexadecenoate (n-C16:1) in the cytosol. Lysophospholipase L2 (2-acylglycerophosphoethanolamine, n-C16:1) (EC 3.1.1.5), encoded by SA39_RS13810 or WP_000487685.1.
- 2-Acyl-sn-glycero-3-phosphoethanolamine (n-C18:0) + H2O -> sn-Glycero-3-phosphoethanolamine + H+ + octadecanoate (n-C18:0) in the cytosol. Lysophospholipase L2 (2-acylglycerophosphoethanolamine, n-C18:0) (EC 3.1.1.5), encoded by WP_000487685.1 or SA39_RS13810.
- 2-Acyl-sn-glycero-3-phosphoethanolamine (n-C18:1) + H2O -> sn-Glycero-3-phosphoethanolamine + H+ + octadecenoate (n-C18:1) in the cytosol. Lysophospholipase L2 (2-acylglycerophosphoethanolamine, n-C18:1) (EC 3.1.1.5), encoded by SA39_RS13810 or WP_000487685.1.
- 2-Acyl-sn-glycero-3-phosphoglycerol (n-C12:0) + H2O -> laurate + Glycerophosphoglycerol + H+ in the cytosol. Lysophospholipase L2 (2-acylglycerophosphoglycerol, n-C12:0) (EC 3.1.1.5), encoded by SA39_RS13810 or WP_000487685.1.
- 2-Acyl-sn-glycero-3-phosphoglycerol (n-C14:0) + H2O -> Glycerophosphoglycerol + H+ + tetradecanoate (n-C14:0) in the cytosol. Lysophospholipase L2 (2-acylglycerophosphoglycerol, n-C14:0) (EC 3.1.1.5), encoded by WP_000487685.1 or SA39_RS13810.
- 2-Acyl-sn-glycero-3-phosphoglycerol (n-C14:1) + H2O -> Glycerophosphoglycerol + H+ + tetradecenoate (n-C14:1) in the cytosol. Lysophospholipase L2 (2-acylglycerophosphoglycerol, n-C14:1) (EC 3.1.1.5), encoded by WP_000487685.1 or SA39_RS13810.
- 2-Acyl-sn-glycero-3-phosphoglycerol (n-C16:0) + H2O -> Glycerophosphoglycerol + H+ + Hexadecanoate (n-C16:0) in the cytosol. Lysophospholipase L2 (2-acylglycerophosphoglycerol, n-C16:0) (EC 3.1.1.5), encoded by SA39_RS13810 or WP_000487685.1.
- 2-Acyl-sn-glycero-3-phosphoglycerol (n-C16:1) + H2O -> Glycerophosphoglycerol + H+ + Hexadecenoate (n-C16:1) in the cytosol. Lysophospholipase L2 (2-acylglycerophosphoglycerol, n-C16:1) (EC 3.1.1.5), encoded by WP_000487685.1 or SA39_RS13810.
- 2-Acyl-sn-glycero-3-phosphoglycerol (n-C18:0) + H2O -> Glycerophosphoglycerol + H+ + octadecanoate (n-C18:0) in the cytosol. Lysophospholipase L2 (2-acylglycerophosphoglycerol, n-C18:0) (EC 3.1.1.5), encoded by SA39_RS13810 or WP_000487685.1.
- 2-Acyl-sn-glycero-3-phosphoglycerol (n-C18:1) + H2O -> Glycerophosphoglycerol + H+ + octadecenoate (n-C18:1) in the cytosol. Lysophospholipase L2 (2-acylglycerophosphoglycerol, n-C18:1) (EC 3.1.1.5), encoded by SA39_RS13810 or WP_000487685.1.
- H2O + Serine phosphoethanolamine <-> O-phosphonatoethanaminium(1-) + H+ + L-serine in the cytosol. Serine-phosphoethanolamine ethanolaminephosphohydrolase, encoded by SA39_RS23115.
- CTP + O-phosphonatoethanaminium(1-) + H+ -> CDP-ethanolamine(1-) + Diphosphate in the cytosol. Phosphoethanolamine Cytidyltransferase (EC 2.7.7.14), encoded by SA39_RS01710.
- 1-alkyl 2-acylglycerol + CDP-ethanolamine(1-) + H+ -> 1-alkyl 2-acylglycerol 3-phosphoethanolamine + CMP + H2O in the cytosol. Alkyl Acylglycerol Phosphoethanolamine Transferase, encoded by SA39_RS16655 or WP_000964138.1.
- S-Adenosyl-L-methionine + O-phosphonatoethanaminium(1-) <-> N-methylethanolaminium phosphate(1-) + S-Adenosyl-L-homocysteine + H+ in the cytosol. S-Adenosyl-L-Methionine:Ethanolamine-Phosphate N-Methyltransferase (EC 2.1.1.103), encoded by WP_000138962.1.

Subsystem: Glycerophospholipid metabolism